355276.3 (emmamglass/PATHGENN): Reactions with no subsystem
Organism: Leptospira borgpetersenii serovar Hardjo-bovis str. L550
94 reactions and 147 genes.
Identifiers like acy:Anacy_4400 are KEGG genes, often of other species, which seem to stand in for this genome's matching genes.

reaction | equation | compartment | EC | gene rule | PMID
Pled | 2 GTP <-> cdiGMP + 2 PPi + 2 H+ | cytosol | 2.7.7.65 | acy:Anacy_4400 or pseg:D3H65_14115 or ahs:AHALO_1314 or dms:E8L03_02300 or dsf:UWK_03168 or slac:SKTS_23530 or din:Selin_2550 or des:DSOUD_1479 or htr:EPV75_06100 or aab:A4R43_11530 or acp:A2cp1_2585 or ppd:Ppro_1380 or mbu:Mbur_1899 or dwd:DSCW_34400 or mthr:MSTHT_0740 or tjr:TherJR_0424 or pace:A6070_09145 or pcay:FRD00_14370 or pdx:Psed_6431 or twi:Thewi_2301 or wsu:WS0414 or ppsc:EHS13_33865 or tjr:TherJR_1765 or csn:Cyast_1025 or sua:Saut_0637 or mpy:Mpsy_3013 or gba:J421_2715 or agv:OJF2_49420 or dwd:DSCW_56680 or afw:Anae109_2257 or hebr:AEBR_0662 or tph:TPChic_0981 | -
Phosphodiesterase (Misleading) | H2O + cdiGMP <-> 5'-Phosphoguanylyl(3'->5')guanosine + H+ | cytosol | 3.1.4.52 | sks:FCN78_13890 or vas:GT360_09370 or salh:HMF8227_02526 or kor:AWR26_04425 or lew:DAI21_21145 or amac:MASE_09290 or mad:HP15_p187g91 or kor:AWR26_15100 or scot:HBA18_16695 | -
1.3.1.10-RXN | Acyl-[acyl-carrier protein] + NADP <-> trans-2,3-Dehydroacyl-[acyl-carrier protein] + NADPH + H+ | cytosol | 1.3.1.10, 1.3.1.104, 1.3.1.39 | lkm:EFP84_19320 | -
(FeFe)-hydrogenase | 2 Reducedferredoxin + 2 H+ <-> 2 Oxidizedferredoxin + H2 | cytosol | 1.12.7.2, 1.12.99.- | thg:TCELL_1277 or nth:Nther_0884 or tsc:TSC_c14200 or emi:Emin_1130 or bih:BIP78_0246 or hut:Huta_2227 | -
Zeta Carotene Hydrogen Donor Oxygen Oxidoreductase | Neurosporene + H2 -> zeta-Carotene | cytosol | - | pof:GS400_07980 | -
Udp-N-Acetyl-D-Galactosamine:D-Glucuronyl-N-Acetyl-1,3-Beta-D-Galactosaminylproteoglycan Beta-1,4-N-Acetylgalactosaminyltransferase | D-Glucuronyl-N-acetyl-1,3-beta-D-galactosaminylproteoglycan + UDP-N-acetyl-D-galactosamine <-> N-Acetyl-beta-D-galactosaminyl-1,4-beta-D-glucuronyl-N-acetyl-1,3- beta-D-galactosaminylproteoglycan + UDP | cytosol | 2.4.1.175 | this:HZT40_01845 or this:HZT40_01820 or ag:BAC00523 | -
ATP:N-acetyl-D-glucosamine 1-phosphotransferase | N-Acetyl-beta-D-glucosamine + ATP <-> 2-acetamido-2-deoxy-1-O-phosphonato-alpha-D-glucopyranose + ADP + H+ | cytosol | 2.7.1.162 | labt:FIU93_03270 or bmx:BMS_3390 | -
Udp Glucose Nad 6 Oxidoreductase | UDP-glucose + H2O + NAD -> NADH + 4 H+ + UDPglucuronate | cytosol | - | lbj:LBJ_0959 | -
Alpha-D-Glucuronate:N-Acetyl-Beta-D-Galactosaminyl-(1->4)-Beta-D-Glucuronosyl-Proteoglycan 3-Beta-Glucuronosyltransferase | N-Acetyl-beta-D-galactosaminyl-(1->4)-beta-D- glucuronosylproteoglycan + UDPglucuronate <-> beta-D-Glucuronosyl-(1->3)-N-acetyl-beta-D-galactosaminyl-(1->4)- beta-D-glucuronosylproteoglycan + UDP | cytosol | 2.4.1.226 | this:HZT40_01845 or this:HZT40_01820 or ag:BAC00523 | -
UDP-N-acetyl-D-glucosamine:protein-O-beta-N-acetyl-D-glucosaminyl transferase | UDP-N-acetylglucosamine + [Protein]-L-serine <-> [Protein]-3-O-(N-acetyl-D-glucosaminyl)-L-serine + UDP | cytosol | 2.4.1.255 | mthd:A3224_11795 or aoz:HUE56_20200 or bbro:BAU06_11220 or tvi:Thivi_0880 or sye:Syncc9902_0114 | -
CTP:tRNA cytidylyltransferase | CTP + tRNA with a 3' cytidine <-> tRNA with a 3' CC + PPi + H+ | cytosol | 2.7.7.72 | fmo:C4N19_00565 or mpz:Marpi_0195 or lbi:LEPBI_I2850 or bba:Bd1820 | -
ATP:tRNA adenylyltransferase | tRNA with a 3' CC + ATP <-> tRNA with a 3' CCA end + PPi + H+ | cytosol | 2.7.7.72 | fmo:C4N19_00565 or mpz:Marpi_0195 or lbi:LEPBI_I2850 or bba:Bd1820 | -
Protein N6 Octanoyl Lysine Sulfur Sulfurtransferase | 2 S + Protein N6-(octanoyl)lysine + S-Adenosyl-L-methionine <-> L-Methionine + 5'-Deoxyadenosine + Protein N6-(lipoyl)lysine + H+ | cytosol | - | lbj:LBJ_1322 | -
Protein biosynthesis | 0.5 L-Alanine + 0.25 L-Arginine + 0.5 L-Asparagine + 0.5 L-Aspartate + 0.05 L-Cysteine + 0.25 L-Glutamine + 0.5 L-Glutamate + 0.5 Glycine + 0.05 L-Histidine + 0.5 L-Isoleucine + 0.5 L-Leucine + 0.5 L-Lysine + 0.25 L-Methionine + 0.5 L-Phenylalanine + 0.25 L-Proline + 0.5 L-Serine + 0.5 L-Threonine + 0.05 L-Tryptophan + 0.25 L-Tyrosine + 0.5 L-Valine + H2O + 20 ATP -> Protein biosynthesis + 20 ADP + 20 Phosphate | cytosol | - | - | -
Biomass Reaction | 0.4 Protein biosynthesis + 0.15 RNA transcription + 0.05 DNA replication + 0.05 Lipid + 0.2 Cofactor Pool + 20 H2O + 20 ATP -> Biomass + 20 ADP + 20 Phosphate | cytosol | - | - | -
Melibiose Galactohydrolase (Glc-A) | H2O + Melibiose <-> Galactose + ALPHA-D-GLUCOSE | cytosol | - | lbj:LBJ_2282 | -
(S)-2-Aceto-2-hydroxybutanoate pyruvate-lyase (carboxylating) | 2-Oxobutyrate + 2-Hydroxyethyl-ThPP <-> TPP + 2-Aceto-2-hydroxybutanoate | cytosol | 2.2.1.6 | lbj:LBJ_1076 or rub:GBA63_11955 or lbj:LBJ_1077 | -
(S)-2-Acetolactate pyruvate-lyase (carboxylating) | 2-Hydroxyethyl-ThPP + Pyruvate <-> TPP + (2S)-2-hydroxy-2-methyl-3-oxobutanoate | cytosol | 2.2.1.6 | lbj:LBJ_1076 or rub:GBA63_11955 or lbj:LBJ_1077 | -
2-Acetolactate pyruvate-lyase (carboxylating) | Pyruvate + 2-Hydroxyethyl-ThPP <-> TPP + ALCTT | cytosol | 2.2.1.6 | lbj:LBJ_1076 or rub:GBA63_11955 or lbj:LBJ_1077 | -
Methanol Hydrogen Peroxide Oxidoreductase | Methanol + H2O2 -> Formaldehyde + 2 H2O | cytosol | 1.11.1.21, 1.11.1.6, 1.11.1.7 | lbl:LBL_1816 or sauo:BV401_39280 | -
Hydrogen Sulfide Nadp Oxidoreductase | H2S + 3 H2O + NADP <-> NADPH + 5 H+ + Sulfite | cytosol | - | ala:BFG52_02930 or lbl:LBL_0234 | -
O3-Acetyl-L-serine acetate-lyase (adding hydrogen sulfide) | O-Acetyl-L-serine + H2S2O3 + trdrd <-> Acetate + H+ + Sulfite + L-Cysteine + trdox | cytosol | 2.5.1.47, 2.5.1.49 | lbj:LBJ_1227 or lbl:LBL_1148 or lmay:DPV73_13490 | -
Citrate Oxaloacetate-Lyase (Forming Acetate From The Pro-S Carboxymethyl Group Of Citrate) | Citrate <-> Acetate + Oxaloacetate | cytosol | 4.1.3.6 | lbj:LBJ_2023 | -
O-Succinylhomoserine (Thiol)-Lyase | L-Cysteine + O-Succinyl-L-homoserine -> Cystathionine + Succinate + H+ | cytosol | 2.5.1.48 | lbl:LBL_0043 | -
thiazole phosphate synthesis (ribose 5-phosphate), yeast-specifc | Glycine + H+ + L-Cysteine + ribose-5-phosphate + O-Acetyl-L-homoserine -> 3 H2O + CO2 + NH3 + Pyruvate + Acetate + GABA + 4-Methyl-5--2-phosphoethyl-thiazole | cytosol | - | - | -
PYRUVATEDECARB-RXN | Pyruvate + H+ + Lipoamide -> CO2 + S-Acetyldihydrolipoamide | cytosol | 1.2.4.1 | lbl:LBL_1318 or lbj:LBJ_1967 | -
ATP:adenylylsulfate 3'-phosphotransferase | ATP + Adenylylselenate <-> 3'-Phosphoadenylylselenate + ADP + H+ | cytosol | 2.7.1.25 | rpt:Rpal_0824 or cdq:BOQ54_18705 or pmob:HG718_01310 or nmv:NITMOv2_0338 or azc:AZC_0928 or oca:OCAR_7391 | -
Cytochrome C Oxidase | 4 Cytochrome c2+ + O2 + 4 H+ <-> 4 Cytochrome c3+ + 2 H2O | cytosol | 1.7.2.1, 1.9.3.1 | lbl:LBL_0277 or mtai:Mtai_v1c04510 or hhy:Halhy_4875 or lbj:LBJ_2795 or lbl:LBL_0278 or apac:S7S_13375 or oct:FTO60_14680 | -
N-acyl-L-homoserine-lactone lactonohydrolase | N-Acyl-L-homoserine lactone + H2O <-> N-Acyl-L-homoserine + H+ | cytosol | 3.1.1.81 | lbl:LBL_0193 or lbl:LBL_0028 or srub:C2R22_24295 | -
3'(2'),5'-BISPHOSPHATE-NUCLEOTIDASE-RXN | H2O + Adenosine 3-5-bisphosphate -> Phosphate + AMP | cytosol | 3.1.3.7 | dal:Dalk_2742 or kst:KSMBR1_2007 | -
N-Acetylmuramoyl-Ala amidohydrolase | N-Acetylmuramoyl-Ala + H2O <-> N-Acetyl-D-muramoate + L-Alanine | cytosol | 3.5.1.28 | cpo:COPRO5265_1143 or bthu:YBT1518_02055 or lbj:LBJ_2577 or lbj:LBJ_1361 or cth:Cthe_0605 or lbl:LBL_0630 | -
Fructokinase | ATP + D-Fructose <-> D-fructose-6-phosphate + ADP + H+ | cytosol | 2.7.1.1, 2.7.1.4 | bme:BMEI1779 | -
Acylphosphatase | H2O + 1,3-Bisphospho-D-glycerate -> Phosphate + H+ + 3-Phosphoglycerate | cytosol | 3.6.1.7 | lbj:LBJ_0416 | -
tRNA-guanine:queuine tRNA-ribosyltransferase | Base Q + tRNA guanine <-> tRNA queuine + Guanine | cytosol | 2.4.2.29 | psf:PSE_3210 or lbj:LBJ_0838 | -
2-Propyn-1-al:NAD+ oxidoreductase | 2-Propyn-1-al + H2O + NAD <-> Propynoate + NADH + 2 H+ | cytosol | 1.2.1.3 | lbj:LBJ_0465 or sld:T261_0279 | -
rxn03282 | 5beta-Cholestane-3alpha,7alpha,26-triol + NAD <-> NADH + H+ + 3alpha,7alpha-Dihydroxy-5beta-cholestan-26-al | cytosol | 1.1.1.1 | lil:LA_0325 or bxe:Bxe_C1266 or tpe:Tpen_1516 | -
3alpha,7alpha-Dihydroxy-5beta-cholestan-26-al:NAD+ oxidoreductase | 3alpha,7alpha-Dihydroxy-5beta-cholestan-26-al + H2O + NAD <-> 3alpha,7alpha-Dihydroxy-5beta-cholestanate + NADH + 2 H+ | cytosol | 1.2.1.3 | lbj:LBJ_0465 or sld:T261_0279 | -
Nicotinate Nucleotide Pyrophosphate Phosphoribosyltransferase Carboxylating | 3 Quinolinate + H+ + 5 PRPP -> 13 CO + 6 PPi + 3 Nicotinate ribonucleotide | cytosol | - | lbl:LBL_2241 | -
Atp:L-Selenomethione S-Adenosyltransferase | H2O + ATP + Selenomethionine <-> Se-Adenosylselenomethionine + Phosphate + PPi + H+ | cytosol | 2.5.1.6 | lbj:LBJ_1645 | -
rxn07391 | beta-Carotene -> Isorenieratene + 8 H+ | cytosol | - | lep:Lepto7376_3648 | -
NADH:(quinone-acceptor) oxidoreductase | Vitamin K + NADH + H+ <-> Reduced Vitamin K + NAD | cytosol | 1.6.5.2 | dat:HRM2_16600 or muc:MuYL_0622 or pact:CA264_10595 | -
Histidinol dehydrogenase | H2O + 2 NAD + L-Histidinol <-> 2 NADH + 3 H+ + L-Histidine | cytosol | 1.1.1.23 | lbj:LBJ_1668 | -
2-Acylglycerol Acylhydrolase | 2-Glyceride + H2O <-> Carboxylic acid + H+ + Glycerol | cytosol | 3.1.1.23 | ppse:BN5_2370 | -
Monocarboxylic acid amide amidohydrolase | Monocarboxylic acid amide + H2O <-> NH3 + Carboxylic acid | cytosol | 3.5.1.4 | lagg:B0E33_10030 | -
GDP-mannose:D-Glc-beta-(1->4)-Glc-alpha-1-diphospho-ditrans,octacis-undecaprenol 3-alpha-mannosyltransferase | D-Glc-beta-(1->4)-Glc-alpha-1-diphospho-ditrans,octacis-undecaprenol + GDP-mannose <-> D-Man-alpha-(1->3)-D-Glc-beta-(1->4)-D-Glc-alpha-1-diphospho-ditrans,octacis-undecaprenol + GDP | cytosol | 2.4.1.252 | mmb:Mmol_1788 | -
2-dehydro-L-idonate:NADP+ 5-oxidoreductase | 2-Dehydro-D-galactonate + NADP <-> 2,5-diketo-D-gluconate + NADPH + H+ | cytosol | 1.1.1.274 | svl:Strvi_6015 or cqf:GBG65_03935 | -
Aconitate Hydratase, Glyoxysome | Citrate <-> Isocitrate | cytosol | 4.2.1.3 | lbj:LBJ_4240 or hyf:DTO96_101282 | -
tRNA containing 5-carboxymethylaminomethyl-2-thiouridine:oxygenoxidoreductase | tRNA containing cnm5s2U + H2O + O2 <-> Glyoxalate + tRNA containing 5-aminomethyl-2-thiouridine + H2O2 | cytosol | 1.5.3.- | lbj:LBJ_0297 | -
S-adenosyl-L-methionine:tRNA 5-methylaminomethyl-2-thiouridinemethyltransferase | tRNA containing 5-aminomethyl-2-thiouridine + S-Adenosyl-L-methionine <-> tRNA containing 5-methylaminomethyl-2-thiouridylate + S-Adenosyl-homocysteine + H+ | cytosol | 2.1.1.61 | lbj:LBJ_0297 | -
(3R)-3-hydroxyacyl-CoA hydro-lyase | (R)-3-Hydroxyacyl-CoA <-> trans-2-Enoyl-CoA + H2O | cytosol | 4.2.1.119 | htu:Htur_2338 | -
biotin carboxylase | ATP + H2CO3 + Holo-[carboxylase] <-> Carboxybiotin-carboxyl-carrier protein + ADP + Phosphate + H+ | cytosol | 6.3.4.14 | msv:Mesil_2028 | -
Dihydrolipoamide Dehydrogenase | NAD + Dihydrolipoamide <-> NADH + H+ + Lipoamide | cytosol | 1.8.1.4 | lbl:LBL_2121 or lbj:LBJ_2037 or lbl:LBL_1389 | -
3-Methyl-2-Oxobutanoate:Lipoamide Oxidoreductase(Decarboxylating And Acceptor-2-Methylpropanoylating) | Lipoamide + H+ + 3-Methyl-2-oxobutanoate -> S-(2-Methylpropionyl)-dihydrolipoamide + CO2 | cytosol | 1.2.4.4 | stq:Spith_2022 | -
2-oxoisovalerate dehydrogenase, putative / 3-methyl-2-oxobutanoate dehydrogenase, putative / branched-chain alpha-keto acid dehydrogenase E1 alpha subunit, putative | 2-Oxo-3-methylvalerate + H+ + Lipoamide <-> S-(2-Methylbutanoyl)-dihydrolipoamide + CO2 | cytosol | 1.2.4.4 | stq:Spith_2022 | -
GDP-mannose:GlcA-beta-(1->2)-D-Man-alpha-(1->3)-D-Glc-beta-(1->4)-D-Glc-alpha-1-diphospho-ditrans,octacis-undecaprenol 4-beta-mannosyltransferase | D-GlcA-beta-(1->2)-D-Man-alpha-(1->3)-D-Glc-beta-(1->4)-D-Glc-alpha-1-diphospho-ditrans,octacis-undecaprenol + GDP-mannose <-> D-Man-beta-(1,4)- GlcA-beta-(1,2)-D-Man-alpha-(1,3)-D-Glc-beta-(1,4)-Glc-alpha-1-diphosphoundecaprenol + GDP | cytosol | 2.4.1.251 | mik:FOE78_04005 | -
[enzyme]-S-sulfanylcysteine:tRNA-uridine sulfurtransferase(ATP-hydrolysing) | tRNA uridine + C15812 + ATP <-> tRNA containing s2U + C15811 + PPi + AMP | cytosol | 2.8.1.4 | lbj:LBJ_0986 | -
dTDPglucose 4-epimerase | dTDPglucose <-> dTDP-galactose | cytosol | 5.1.3.2 | lbj:LBJ_0407 or bsed:DN745_17615 or lbj:LBJ_2956 | -
4-(phosphonooxy)threonine:NAD oxidoreductase | NAD + 4-(Phosphonooxy)-threonine -> NADH + CO2 + 3-Amino-2-oxopropyl phosphate | cytosol | 1.1.1.262 | lbj:LBJ_0753 | -
ethanol:quinone oxidoreductase | Ethanol + Q <-> Acetaldehyde + QH2 | cytosol | 1.1.5.5 | izh:FEM41_11950 | -
(5-L-Glutamyl)-Peptide:Se-Methylselenocysteine 5-Glutamyltransferase | Se-Methylselenocysteine + (5-L-Glutamyl)-peptide <-> 5-L-Glutamyl-Se-methylselenocysteine + Peptide | cytosol | 2.3.2.2 | lbj:LBJ_1904 | -
gamma-glutamyltranspeptidase family protein | Leukotriene C4 + H2O <-> LTD4 + 2-Aminoglutaric acid | cytosol | 2.3.2.2 | lbj:LBJ_1904 | -
Gamma Glutamyl Beta Aminopropiononitrile Amidohydrolase | 2-Aminoglutaric acid + H+ + L-3-Cyanoalanine -> gamma-Glutamyl-3-aminopropiononitrile + H2O + CO2 | cytosol | - | lbj:LBJ_1904 | -
4-amino-4-deoxy-alpha-L-arabinopyranosyl ditrans,octacis-undecaprenyl phosphate:KDO2-lipid A 4-amino-4-deoxy-alpha-L-arabinopyranosyltransferase | kdo2-lipid a + Undecaprenyl phosphate alpha-L-Ara4N <-> alpha-Kdo-(2->4)-alpha-Kdo-(2->6)-[4-P-L-Ara4N]-lipid A + (2Z,6Z,10Z,14Z,18Z,22Z,26Z,30Z,34E,38E)-3,7,11,15,19,23,27,31,35,39,43-undecamethyltetratetraconta-2,6,10,14,18,22,26,30,34,38,42-undecaen-1-yl phosphate | cytosol | 2.4.2.43 | lrs:PX52LOC_02668 | -
UDP-glucose:ditrans,octacis-undecaprenyl-phosphate glucose phosphotransferase | (2Z,6Z,10Z,14Z,18Z,22Z,26Z,30Z,34E,38E)-3,7,11,15,19,23,27,31,35,39,43-undecamethyltetratetraconta-2,6,10,14,18,22,26,30,34,38,42-undecaen-1-yl phosphate + UDP-glucose <-> alpha-D-Glucopyranosyl-diphospho-ditrans,octacis-undecaprenol + UMP | cytosol | 2.7.8.31 | bbt:BBta_1068 or psu:Psesu_2996 | -
Undecaprenyl Phosphate-Alpha-L-Ara4N Transferase | Lipid IV(A) + Undecaprenyl phosphate alpha-L-Ara4N <-> Lipid IIA + (2Z,6Z,10Z,14Z,18Z,22Z,26Z,30Z,34E,38E)-3,7,11,15,19,23,27,31,35,39,43-undecamethyltetratetraconta-2,6,10,14,18,22,26,30,34,38,42-undecaen-1-yl phosphate | cytosol | 2.4.2.43 | lrs:PX52LOC_02668 | -
Undecaprenyl Phosphate-Alpha-L-Ara4N Transferase | kdo2-lipid iva + Undecaprenyl phosphate alpha-L-Ara4N <-> 4'-alpha-L-Ara4N-alpha-KDO-(2->4)-alpha-KDO-(2->6)-lipid IVA + (2Z,6Z,10Z,14Z,18Z,22Z,26Z,30Z,34E,38E)-3,7,11,15,19,23,27,31,35,39,43-undecamethyltetratetraconta-2,6,10,14,18,22,26,30,34,38,42-undecaen-1-yl phosphate | cytosol | 2.4.2.43 | lrs:PX52LOC_02668 | -
Se-Adenosylselenohomocysteine hydrolase | Se-Adenosylselenohomocysteine + H2O <-> Selenohomocysteine + Adenosine | cytosol | 3.3.1.1 | lbj:LBJ_4089 | -
4a-hydroxytetrahydrobiopterin hydro-lyase | 4a-Hydroxytetrahydrobiopterin <-> Dihydrobiopterin + H2O | cytosol | 4.2.1.96 | lbl:LBL_4260 | -
L-Arginine,NADPH:oxygen oxidoreductase (nitric-oxide-forming) | NADPH + 3 O2 + 2 L-Arginine -> 2 H2O + NADP + H+ + 2 Citrulline + 2 NO | cytosol | 1.14.13.39 | - | -
DNA replication | dATP + 0.5 dCTP + TTP + 0.5 dGTP + 4 ATP + H2O -> DNA replication + 4 ADP + 4 Phosphate + PPi | cytosol | - | - | -
4-amino-2-methyl-5-phosphomethylpyrimidine synthetase | H2O + NAD + AIR -> NADH + 2 Formate + 3 H+ + 4-Amino-5-phosphomethyl-2-methylpyrimidine | cytosol | - | - | -
RNA transcription | 0.5 CTP + 0.5 UTP + 2 ATP + 0.5 GTP + H2O -> RNA transcription + 2 ADP + 2 Phosphate + PPi | cytosol | - | - | -
L-Aspartate:ammonia ligase (ADP-forming) | ATP + NH3 + L-Aspartate -> L-Asparagine + ADP + Phosphate + H+ | cytosol | 6.3.1.4 | - | -
fatty-acyl-CoA synthase (n-C18:0CoA) | 2 NADPH + 3 H+ + Malonyl-CoA + Palmitoyl-CoA -> H2O + 2 NADP + CoA + CO2 + strcoa | cytosol | - | - | -
Cofactor Pool | 0.005 Folate + 0.005 K+ + 0.005 BIOT + 0.005 PAN + 0.005 Pyridoxol + 0.005 Nicotinamide + 0.005 ABEE + 0.005 Riboflavin + 0.005 Thiamin + 0.005 Co2+ + 0.005 Mn2+ + 0.005 Mg + 0.005 Na+ + 0.005 Ca2+ + 0.005 Fe2+ + 0.005 Cl- + 0.005 Acetyl-CoA + 0.0005 CoA + 0.0005 FAD + 0.005 NAD + 0.005 NADH + 0.005 NADP + 0.005 NADPH + 0.005 ATP + 0.005 ADP + 0.5 Phosphate + 0.005 PPi + 0.005 GTP + 0.005 GDP -> Cofactor Pool | cytosol | - | - | -
Phosphatidylglycerol synthase (n-C18:0) | CDP-1,2-dioctadecanoylglycerol + Glycerol-3-phosphate -> Phosphatidylglycerophosphate dioctadecanoyl + CMP | cytosol | 2.7.8.5 | - | -
phosphatidylglycerol phosphate phosphatase (n-C18:0) | H2O + Phosphatidylglycerophosphate dioctadecanoyl -> Phosphate + H+ + Phosphatidylglycerol dioctadecanoyl | cytosol | 3.1.3.27 | - | -
Lipid composition | 0.005 Phosphatidylglycerol dioctadecanoyl + 0.005 Phosphatidylglycerophosphate ditetradecanoyl + 0.005 Phosphatidylglycerophosphate dihexadecanoyl + 0.005 Diglucosyl-1,2 dipalmitoylglycerol + 0.005 Diglucosyl-1,2 dimyristoylglycerol + 0.005 Monoglucosyl-1,2 dipalmitoylglycerol + 0.005 Monoglucosyl-1,2 dimyristoylglycerol -> Lipid | cytosol | - | - | -
myristoyl-glycerol-3-phosphate O-acyltransferase | Glycerol-3-phosphate + Myristoyl-CoA -> 1-tetradecanoyl-sn-glycerol 3-phosphate + CoA | cytosol | 2.3.1.15 | - | -
myristoyl-1-acylglycerol-3-phosphate O-acyltransferase | H+ + Myristoyl-CoA + 1-tetradecanoyl-sn-glycerol 3-phosphate -> CoA + 1,2-ditetradecanoyl-sn-glycerol 3-phosphate | cytosol | 2.3.1.51 | - | -
Phosphatidate phosphatase (n-C14:0) | 1,2-ditetradecanoyl-sn-glycerol 3-phosphate + H2O -> 1,2-Diacyl-sn-glycerol ditetradecanoyl + Phosphate + H+ | cytosol | 3.1.3.4 | - | -
myristoyl-UDP-glucosyltransferase (monoglucosyl) | UDP-glucose + 1,2-Diacyl-sn-glycerol ditetradecanoyl -> Monoglucosyl-1,2 dimyristoylglycerol + UDP | cytosol | - | - | -
myristoyl-UDP-glucosyltransferase (diglucosyl) | UDP-glucose + Monoglucosyl-1,2 dimyristoylglycerol -> Diglucosyl-1,2 dimyristoylglycerol + UDP | cytosol | - | - | -
CDP-diacylglycerol synthetase (n-C14:0) | CTP + 1,2-ditetradecanoyl-sn-glycerol 3-phosphate -> PPi + H+ + CDP-1,2-ditetradecanoylglycerol | cytosol | 2.7.7.41 | - | -
Phosphatidylglycerol synthase (n-C14:0) | CDP-1,2-ditetradecanoylglycerol + Glycerol-3-phosphate -> Phosphatidylglycerophosphate ditetradecanoyl + CMP | cytosol | 2.7.8.5 | - | -
Glycerol-3-Phosphate: Acyl-Coa Acyltransferase (16:0) | H+ + Glycerol-3-phosphate + Palmitoyl-CoA -> CoA + 1-hexadecanoyl-sn-glycerol 3-phosphate | cytosol | 2.3.1.15 | - | -
palmitoyl-1-acylglycerol-3-phosphate O-acyltransferase | 1-hexadecanoyl-sn-glycerol 3-phosphate + Palmitoyl-CoA -> 1,2-dihexadecanoyl-sn-glycerol 3-phosphate + CoA | cytosol | 2.3.1.51 | - | -
Phosphatidate phosphatase (n-C16:0) | H2O + 1,2-dihexadecanoyl-sn-glycerol 3-phosphate -> 1,2-Diacyl-sn-glycerol dihexadecanoyl + Phosphate + H+ | cytosol | 3.1.3.4 | - | -
palmitoyl-UDP-glucosyltransferase (monoglucosyl) | UDP-glucose + 1,2-Diacyl-sn-glycerol dihexadecanoyl -> UDP + Monoglucosyl-1,2 dipalmitoylglycerol | cytosol | - | - | -
palmitoyl-UDP-glucosyltransferase (diglucosyl) | Monoglucosyl-1,2 dipalmitoylglycerol + UDP-glucose -> Diglucosyl-1,2 dipalmitoylglycerol + UDP | cytosol | - | - | -
CDP-diacylglycerol synthetase (n-C16:0) | CTP + 1,2-dihexadecanoyl-sn-glycerol 3-phosphate -> PPi + H+ + CDP-1,2-dihexadecanoylglycerol | cytosol | 2.7.7.41 | - | -
Phosphatidylglycerol synthase (n-C16:0) | CDP-1,2-dihexadecanoylglycerol + Glycerol-3-phosphate -> Phosphatidylglycerophosphate dihexadecanoyl + CMP | cytosol | 2.7.8.5 | - | -
NTPase | H2O + ATP -> Phosphate + H+ + dGDP | cytosol | 3.6.1.15 | - | -
Hydrogen selenide:NADP+ oxidoreductase | 3 H2O + 3 NADPH + Selenide -> 3 NADP + 10 H+ + Selenite | cytosol | 1.8.1.2 | - | -